Cecum.out.p_ctg.gfa.seq.fa.len.linear.fa.bin.684 (ParkinsonLab/ChickenGIT_modeling): (aminomethyl)phosphonate degradation
Organism: an organism or community that the file does not name
3 reactions and 2 genes.

1. diphosphate phosphohydrolase (rxn00001_c0), EC 3.6.1.1
   H2O + PPi => 2 Phosphate + H+  (cytosol)
   Genes: sequence_4_33092_34729

2. Triphosphate phosphohydrolase (rxn00106_c0), EC 3.6.1.1
   H2O + Triphosphate => PPi + Phosphate + H+  (cytosol)
   Genes: sequence_4_33092_34729

3. GMP:diphosphate 5-phospho-alpha-D-ribosyltransferase (rxn00915_c0), EC 2.4.2.22
   PRPP + Guanine => PPi + H+ + GMP  (cytosol)
   Genes: sequence_10_43815_43348